NP_bin_67_pep (JianfengLiu1/Biohydrogen_GEMs_iMeta): Fatty acid activation
Organism: an organism or community that the file does not name
3 reactions and 2 genes.
The model file names no subsystems; reactions are grouped by the subsystem or pathway that their identifiers have in BiGG, VMH, KEGG or MetaCyc, so a group may be only a fragment of its pathway.

reaction | equation | compartment | EC | gene rule | PMID
Fatty acid  CoA ligase  hexadecanoate | ATP + CoA + Hexadecanoate (n-C16:0) → AMP + Palmitoyl-CoA (n-C16:0CoA) + Diphosphate | cytosol | 6.2.1.3 | NP_bin_67_GM001368 or NP_bin_67_GM001606 | -
Fatty acid  CoA ligase  hexadecenoate | ATP + CoA + Hexadecenoate (n-C16:1) → AMP + Hexadecenoyl-CoA (n-C16:1CoA) + Diphosphate | cytosol | - | NP_bin_67_GM001368 or NP_bin_67_GM001606 | -
Fatty acid  CoA ligase  octadecenoate | ATP + CoA + Octadecenoate (n-C18:1) → AMP + Octadecenoyl-CoA (n-C18:1CoA) + Diphosphate | cytosol | - | NP_bin_67_GM001368 or NP_bin_67_GM001606 | -